Biosynthesis of nucleotide sugars - Leptospira gorisiae
KEGG pathway lgor01250
Organism: Leptospira gorisiae (Prokaryotes > Bacteria > Spirochaetota > Leptospira)
Projected from a reference pathway through KEGG orthologs, so not all of it need apply to this organism.
Only part of this genome's gene assignments is listed here.
Class: Pathway map

## GDP-L-Fuc biosynthesis, GDP-Man => GDP-L-Fuc (module M01016, complete in this genome)
Step 1: GDP-mannose => GDP-4-dehydro-6-deoxy-D-mannose. GDP-mannose <=> GDP-4-dehydro-6-deoxy-D-mannose + H2O (R00888, EC 4.2.1.47). Catalysed by GDPmannose 4,6-dehydratase: gmd (AB3N59_02160).
Step 2: GDP-4-dehydro-6-deoxy-D-mannose => GDP-L-fucose. GDP-L-fucose + NADP+ <=> GDP-4-dehydro-6-deoxy-D-mannose + NADPH + H+ (R05692, EC 1.1.1.271). Catalysed by GDP-L-fucose synthase: AB3N59_07220.

## ADP-LDmanHep biosynthesis, sedoheptulose-7P => ADP-LDmanHep (module M00064, partly present)
Step 1: Sedoheptulose 7-phosphate <=> D-glycero-beta-D-manno-Heptose 7-phosphate (R05645, EC 5.3.1.28). Catalysed by D-sedoheptulose 7-phosphate isomerase: AB3N59_08655.
Step 2: D-glycero-beta-D-manno-Heptose 7-phosphate => D-glycero-beta-D-manno-Heptose 1,7-bisphosphate. ATP + D-glycero-beta-D-manno-Heptose 7-phosphate <=> ADP + D-glycero-beta-D-manno-Heptose 1,7-bisphosphate (R05646, EC 2.7.1.167). Catalysed by D-glycero-beta-D-manno-heptose-7-phosphate kinase: rfaE1 (AB3N59_09470).
Step 3: D-glycero-beta-D-manno-Heptose 1,7-bisphosphate => D-glycero-beta-D-manno-Heptose 1-phosphate. Reaction R05647.
Step 4: D-glycero-beta-D-manno-Heptose 1-phosphate => ADP-D-glycero-beta-D-manno-heptose. ATP + D-glycero-beta-D-manno-Heptose 1-phosphate <=> Diphosphate + ADP-D-glycero-beta-D-manno-heptose (R05644, EC 2.7.7.70). Catalysed by D-glycero-beta-D-manno-heptose 1-phosphate adenylyltransferase: rfaE2 (AB3N59_09475).
Step 5: ADP-D-glycero-beta-D-manno-heptose <=> ADP-L-glycero-beta-D-manno-heptose (R05176, EC 5.1.3.20). Catalysed by ADP-L-glycero-D-manno-heptose 6-epimerase: rfaD (AB3N59_10180).

## UDP-MurNAc biosynthesis, Fru-6P => UDP-MurNAc (module M00995, partly present)
Step 1: D-Fructose 6-phosphate => D-Glucosamine 6-phosphate. L-Glutamine + D-Fructose 6-phosphate <=> L-Glutamate + D-Glucosamine 6-phosphate (R00768, EC 2.6.1.16). Catalysed by glutamine---fructose-6-phosphate transaminase (isomerizing): glmS (AB3N59_01830).
Step 2: D-Glucosamine 6-phosphate => alpha-D-Glucosamine 1-phosphate. Reaction R02060.
Step 3: alpha-D-Glucosamine 1-phosphate => N-Acetyl-alpha-D-glucosamine 1-phosphate. Reaction R05332.
Step 4: N-Acetyl-alpha-D-glucosamine 1-phosphate => UDP-N-acetyl-alpha-D-glucosamine. Reaction R00416.
Step 5: UDP-N-acetyl-alpha-D-glucosamine => UDP-N-acetyl-3-(1-carboxyvinyl)-D-glucosamine. Phosphoenolpyruvate + UDP-N-acetyl-alpha-D-glucosamine <=> UDP-N-acetyl-3-(1-carboxyvinyl)-D-glucosamine + Orthophosphate (R00660, EC 2.5.1.7). Catalysed by UDP-N-acetylglucosamine 1-carboxyvinyltransferase: murA (AB3N59_01115).
Step 6: UDP-N-acetyl-3-(1-carboxyvinyl)-D-glucosamine => UDP-N-acetylmuramate. UDP-N-acetylmuramate + NAD+ <=> UDP-N-acetyl-3-(1-carboxyvinyl)-D-glucosamine + NADH + H+ (R03191, EC 1.3.1.98). Catalysed by UDP-N-acetylmuramate dehydrogenase: murB (AB3N59_01660). Alternatively: UDP-N-acetylmuramate + NADP+ <=> UDP-N-acetyl-3-(1-carboxyvinyl)-D-glucosamine + NADPH + H+ (R03192, EC 1.3.1.98). Catalysed by UDP-N-acetylmuramate dehydrogenase: murB.

## CMP-KDO biosynthesis, ribulose-5P => CMP-KDO (module M00063, partly present)
Step 1: D-Ribulose 5-phosphate => D-Arabinose 5-phosphate. Reaction R01530.
Step 2: D-Arabinose 5-phosphate => 3-Deoxy-D-manno-octulosonate 8-phosphate. 3-Deoxy-D-manno-octulosonate 8-phosphate + Orthophosphate <=> Phosphoenolpyruvate + D-Arabinose 5-phosphate + H2O (R03254, EC 2.5.1.55). Catalysed by 2-dehydro-3-deoxyphosphooctonate aldolase (KDO 8-P synthase): kdsA (AB3N59_09485).
Step 3: 3-Deoxy-D-manno-octulosonate 8-phosphate => 3-Deoxy-D-manno-octulosonate. Reaction R03350.
Step 4: 3-Deoxy-D-manno-octulosonate => CMP-3-deoxy-D-manno-octulosonate. CTP + 3-Deoxy-D-manno-octulosonate <=> Diphosphate + CMP-3-deoxy-D-manno-octulosonate (R03351, EC 2.7.7.38). Catalysed by 3-deoxy-manno-octulosonate cytidylyltransferase (CMP-KDO synthetase): kdsB (AB3N59_15570).

## Further reactions
D-Mannose 6-phosphate <=> D-Mannose 1-phosphate (R01818, EC 5.4.2.8). Catalysed by phosphomannomutase: glmM (AB3N59_01825).
Sedoheptulose 7-phosphate <=> D-glycero-alpha-D-manno-Heptose 7-phosphate (R09769, EC 5.3.1.28). Catalysed by D-sedoheptulose 7-phosphate isomerase: AB3N59_08655.
alpha-D-Glucose => alpha-D-Glucose 6-phosphate. ATP + alpha-D-Glucose <=> ADP + alpha-D-Glucose 6-phosphate (R01786, EC 2.7.1.2). Catalysed by glucokinase: AB3N59_14010.
alpha-D-Galactose => alpha-D-Galactose 1-phosphate. ATP + alpha-D-Galactose <=> ADP + alpha-D-Galactose 1-phosphate (R01092, EC 2.7.1.6). Catalysed by galactokinase: galK (AB3N59_15740).
UDP-glucose <=> UDP-alpha-D-galactose (R00291, EC 5.1.3.2). Catalysed by UDP-glucose 4-epimerase: galE (AB3N59_01595).
alpha-D-Glucose 6-phosphate <=> D-Fructose 6-phosphate (R13199, EC 5.3.1.9). Catalysed by glucose-6-phosphate isomerase: AB3N59_15735.

## Modules complete in this genome
UDP-Glc biosynthesis, Glc => UDP-Glc (M00549)
GDP-L-Fuc biosynthesis, GDP-Man => GDP-L-Fuc (M01016)
UDP-Galf biosynthesis, UDP-Glc => UDP-Galf (M01004)
GDP-Man biosynthesis, Fru-6P => GDP-Man (M01000)
GDP-D-Rha biosynthesis, GDP-Man => GDP-D-Rha (M01018)
